Starch and sucrose metabolism - Streptococcus pyogenes MGAS8232 (serotype M18)
KEGG pathway spm00500
Organism: Streptococcus pyogenes MGAS8232 (serotype M18) (Prokaryotes > Bacteria > Bacilli > Streptococcus)
Genes are placed on KEGG's reference pathway by orthology. The organism may not use every step.
Class: Metabolism > Carbohydrate metabolism

## Glycogen degradation, glycogen => glucose-6P (module M00855, partly present)
Step 1: Starch => D-Glucose 1-phosphate. Starch + Orthophosphate <=> Amylose + D-Glucose 1-phosphate (R02111, EC 2.4.1.1). Catalysed by glycogen phosphorylase: glgP (spyM18_1311); 4-alpha-glucanotransferase: malQ (spyM18_1312).
Step 2: D-Glucose 1-phosphate <=> D-Glucose 6-phosphate (R08639, EC 5.4.2.2). Catalysed by phosphoglucomutase: spyM18_1176.

## Further reactions
- D-Glucose 1-phosphate => UDP-glucose. UTP + D-Glucose 1-phosphate <=> Diphosphate + UDP-glucose (R00289, EC 2.7.7.9). Catalysed by UTP--glucose-1-phosphate uridylyltransferase: hasC (spyM18_2240), hasC2 (spyM18_0210).
- D-Glucose => D-Glucose 6-phosphate. ATP + D-Glucose <=> ADP + D-Glucose 6-phosphate (R00299, EC 2.7.1.2). Catalysed by glucokinase: spyM18_1546.
- D-Glucose 6-phosphate <=> D-Fructose 6-phosphate (R00771, EC 5.3.1.9). Catalysed by glucose-6-phosphate isomerase: pgi (spyM18_0204).
- alpha,alpha'-Trehalose 6-phosphate => D-Glucose + D-Glucose 6-phosphate. H2O + alpha,alpha'-Trehalose 6-phosphate <=> D-Glucose + D-Glucose 6-phosphate (R00837, EC 3.2.1.93). Catalysed by trehalose-6-phosphate hydrolase: spyM18_2154.
- alpha,alpha-Trehalose => alpha,alpha'-Trehalose 6-phosphate. alpha,alpha-Trehalose + Protein N(pi)-phospho-L-histidine <=> alpha,alpha'-Trehalose 6-phosphate + Protein histidine (R02780, EC 2.7.1.201). Catalysed by trehalose PTS system EIIBC or EIIBCA component: spyM18_2155.
- Cellobiose => D-Glucose. Cellobiose + H2O <=> 2 D-Glucose (R00306, EC 3.2.1.21). Catalysed by beta-glucosidase: spyM18_1605.
- Cellobiose => 6-Phospho-beta-D-glucosyl-(1,4)-D-glucose. Protein N(pi)-phospho-L-histidine + Cellobiose <=> Protein histidine + 6-Phospho-beta-D-glucosyl-(1,4)-D-glucose (R11172, EC 2.7.1.205). Catalysed by cellobiose PTS system EIIA component: ptcA (spyM18_1333), spyM18_2114; cellobiose PTS system EIIB component: ptcB (spyM18_1334), spyM18_2113; cellobiose PTS system EIIC component: spyM18_1331, spyM18_2111.
- 6-Phospho-beta-D-glucosyl-(1,4)-D-glucose => D-Glucose 6-phosphate + D-Glucose. 6-Phospho-beta-D-glucosyl-(1,4)-D-glucose + H2O <=> D-Glucose + D-Glucose 6-phosphate (R00839, EC 3.2.1.86). Catalysed by 6-phospho-beta-glucosidase: spyM18_0642, bglA (spyM18_1338).
- Cellodextrin => Cellobiose + D-Glucose. Cellodextrin + (n-2) H2O <=> (n-2) D-Glucose + Cellobiose (R02887, EC 3.2.1.21). Catalysed by beta-glucosidase: spyM18_1605.
- Maltose => Maltose 6'-phosphate. Protein N(pi)-phospho-L-histidine + Maltose <=> Protein histidine + Maltose 6'-phosphate (R04111, EC 2.7.1.208). Catalysed by maltose PTS system EIICB or EIICBA component: ptsG (spyM18_2050).
- Maltose 6'-phosphate => Maltose. Maltose 6'-phosphate + H2O <=> Maltose + Orthophosphate (R10486, EC 3.1.3.90). Catalysed by maltose 6'-phosphate phosphatase: spyM18_2049.
- Maltose => D-Glucose + Amylose. Amylose + n D-Glucose <=> n Maltose (R05196, EC 2.4.1.25). Catalysed by 4-alpha-glucanotransferase: malQ.
- Sucrose => D-Glucose + D-Fructose. Sucrose + H2O <=> D-Fructose + D-Glucose (R00801, EC 3.2.1.26). Catalysed by beta-fructofuranosidase: spyM18_1882.
- D-Fructose => D-Fructose 6-phosphate. ATP + D-Fructose <=> ADP + D-Fructose 6-phosphate (R00760, EC 2.7.1.4). Catalysed by fructokinase: spyM18_1877.
- Sucrose => Sucrose 6-phosphate. Sucrose + Protein N(pi)-phospho-L-histidine <=> Sucrose 6-phosphate + Protein histidine (R00811, EC 2.7.1.211). Catalysed by sucrose PTS system EIIBCA or EIIBC component: spyM18_1881.
- Sucrose 6-phosphate => D-Fructose + D-Glucose 6-phosphate. Sucrose 6-phosphate + H2O <=> D-Fructose + D-Glucose 6-phosphate (R03921, EC 3.2.1.26). Catalysed by beta-fructofuranosidase: spyM18_1882.
- beta-D-Glucoside => D-Glucose. beta-D-Glucoside + H2O <=> D-Glucose + ROH (R03527, EC 3.2.1.21). Catalysed by beta-glucosidase: spyM18_1605.
